Metabolic pathways - Arachis ipaensis (part 5 of 13)
KEGG pathway aip01100
Organism: Arachis ipaensis (Eukaryotes > Plants > Eudicots > Pea family)
Derived from the reference map by orthology, which does not show that the pathway is active here.

## Adenine ribonucleotide biosynthesis, IMP => ADP,ATP (module M00049, complete in this genome)
4. ADP <=> ATP. ATP + NDP <=> ADP + Nucleoside triphosphate (R00331, EC 2.7.4.6). Catalysed by nucleoside-diphosphate kinase: 107611277, NDPK1, 107630707, NDPK2, 107643122.

## Abscisic acid biosynthesis, plants, 9'-cis-neoxanthin/9-cis-violaxanthin => abscisic acid (module M00372, complete in this genome)
1. 9'-cis-Neoxanthin <=> Xanthoxin. 9'-cis-Neoxanthin + Oxygen <=> Xanthoxin + C25-Allenic-apo-aldehyde (R06952, EC 1.13.11.51). Catalysed by 9-cis-epoxycarotenoid dioxygenase: 107613693, 107632055, NCED4 (107642493).
2. New starting compound: 9-cis-Violaxanthin <=> Xanthoxin. 9-cis-Violaxanthin + Oxygen <=> Xanthoxin + C25-Epoxy-apo-aldehyde (R06953, EC 1.13.11.51). Catalysed by 9-cis-epoxycarotenoid dioxygenase: 107613693, 107632055, NCED4.
3. Xanthoxin <=> Abscisic aldehyde. Xanthoxin + NAD+ <=> Abscisic aldehyde + NADH + H+ (R06954, EC 1.1.1.288). Catalysed by xanthoxin dehydrogenase: ABA2 (107622404).
4. Abscisic aldehyde <=> Abscisate. Abscisic aldehyde + H2O + Oxygen <=> Abscisate + Hydrogen peroxide (R06957, EC 1.2.3.14). Catalysed by abscisic-aldehyde oxidase: 107608731, 107608732.

## C4-dicarboxylic acid cycle, NADP - malic enzyme type (module M00172, complete in this genome)
1. Phosphoenolpyruvate <=> Oxaloacetate. Reaction R00345 (107612799, 107617655, 107624747, 107630016, 107630060, PPC4), as in step 1 of module M00171.
2. Oxaloacetate <=> (S)-Malate. (S)-Malate + NADP+ <=> Oxaloacetate + NADPH + H+ (R00343, EC 1.1.1.82). Catalysed by malate dehydrogenase (NADP+): 107618478.
3. (S)-Malate <=> Pyruvate + CO2. (S)-Malate + NADP+ <=> Pyruvate + CO2 + NADPH + H+ (R00216, EC 1.1.1.40). Catalysed by malate dehydrogenase (oxaloacetate-decarboxylating)(NADP+): 107606286, 107612692, 107614812, 107630175, 107644427.
4. Pyruvate <=> Phosphoenolpyruvate. Reaction R00206 (107638036, 107638050), as in step 8 of module M00171.

## Glycine cleavage system (module M00621, complete in this genome)
1. Glycine + Lipoylprotein <=> [Protein]-S8-aminomethyldihydrolipoyllysine + CO2 (R03425, EC 1.4.4.2). Catalysed by glycine cleavage system P protein (glycine dehydrogenase): 107605503.
2. [Protein]-S8-aminomethyldihydrolipoyllysine + Tetrahydrofolate <=> Dihydrolipoylprotein + 5,10-Methylenetetrahydrofolate + Ammonia (R04125, EC 2.1.2.10). Catalysed by glycine cleavage system T protein (aminomethyltransferase): 107638635.
3. Dihydrolipoylprotein <=> Lipoylprotein. Dihydrolipoylprotein + NAD+ <=> Lipoylprotein + NADH + H+ (R03815, EC 1.8.1.4). Catalysed by dihydrolipoyl dehydrogenase: LPD1, MTLPD2.
4. From the substrate of step 2: Glycine + Tetrahydrofolate <=> Ammonia + 5,10-Methylenetetrahydrofolate. Reaction R01221 (107605503, LPD1, MTLPD2, 107638635, 107639275, 107642640, 107642641), as in step 10 of module M00532.

## Leucine biosynthesis, 2-oxoisovalerate => 2-oxoisocaproate (module M00432, complete in this genome)
1. 3-Methyl-2-oxobutanoic acid + Acetyl-CoA <=> alpha-Isopropylmalate. alpha-Isopropylmalate + CoA <=> Acetyl-CoA + 3-Methyl-2-oxobutanoic acid + H2O (R01213, EC 2.3.3.13). Catalysed by 2-isopropylmalate synthase: 107617925, 107625559, 107627356, 107627514.
2. alpha-Isopropylmalate => (2R,3S)-3-Isopropylmalate. alpha-Isopropylmalate <=> 2-Isopropylmaleate + H2O (R03968, EC 4.2.1.33). Catalysed by 3-isopropylmalate/(R)-2-methylmalate dehydratase large subunit: 107619495, 107623147; 3-isopropylmalate/(R)-2-methylmalate dehydratase small subunit: 107617784. Then: (2R,3S)-3-Isopropylmalate <=> 2-Isopropylmaleate + H2O (R04001, EC 4.2.1.33). Catalysed by 3-isopropylmalate/(R)-2-methylmalate dehydratase large subunit: 107619495, 107623147; 3-isopropylmalate/(R)-2-methylmalate dehydratase small subunit: 107617784.
3. (2R,3S)-3-Isopropylmalate <=> 4-Methyl-2-oxopentanoate. (2R,3S)-3-Isopropylmalate + NAD+ <=> (2S)-2-Isopropyl-3-oxosuccinate + NADH + H+ (R04426, EC 1.1.1.85). Catalysed by 3-isopropylmalate dehydrogenase: 107609991, 107618465, 110269292. Then: 4-Methyl-2-oxopentanoate + CO2 <=> (2S)-2-Isopropyl-3-oxosuccinate (R01652). Non-enzymatic.

## Fatty acid biosynthesis, initiation (module M00082, complete in this genome)
1. Acetyl-CoA <=> Malonyl-CoA. ATP + Acetyl-CoA + HCO3- <=> ADP + Orthophosphate + Malonyl-CoA (R00742, EC 6.4.1.2). Catalysed by acetyl-CoA carboxylase, biotin carboxylase subunit: CAC2 (107630657), 107644498; acetyl-CoA carboxylase carboxyl transferase subunit alpha: 107634979, CAC3 (107639504); acetyl-CoA carboxylase carboxyl transferase subunit beta: 107646986; acetyl-CoA carboxylase biotin carboxyl carrier protein: 107617055, 107623785, CAC1 (107635158), 107635388; acetyl-CoA carboxylase / biotin carboxylase 1: 107606124.
2. Malonyl-CoA <=> Malonyl-[acyl-carrier protein]. Malonyl-CoA + Acyl-carrier protein <=> CoA + Malonyl-[acyl-carrier protein] (R01626, EC 2.3.1.39). Catalysed by [acyl-carrier-protein] S-malonyltransferase: 107622774, 107645848.
3. From the substrate of step 1: Acetyl-CoA <=> Acetyl-[acyl-carrier protein]. Reaction R01624. No gene is listed for this step.
4. Acetyl-[acyl-carrier protein] + Malonyl-[acyl-carrier protein] <=> Acetoacetyl-[acp]. Reaction R04355 (107625120, 107630510, KASI, 107638415), as in step 1 of module M00083.
Alternative to steps 3-4: Acetyl-CoA + Malonyl-[acyl-carrier protein] <=> Acetoacetyl-[acp]. Acetyl-CoA + Malonyl-[acyl-carrier protein] <=> Acetoacetyl-[acp] + CoA + CO2 (R10707, EC 2.3.1.180). Catalysed by 3-oxoacyl-[acyl-carrier-protein] synthase III: 107611028, 107617196, 107618725.

## Triacylglycerol biosynthesis (module M00089, complete in this genome)
1. sn-Glycerol 3-phosphate <=> 1-Acyl-sn-glycerol 3-phosphate. sn-Glycerol 3-phosphate + Acyl-CoA <=> 1-Acyl-sn-glycerol 3-phosphate + CoA (R00851, EC 2.3.1.15). Catalysed by glycerol-3-phosphate O-acyltransferase: ATS1 (107642356); glycerol-3-phosphate O-acyltransferase 3/4: 107639126; glycerol-3-phosphate acyltransferase: GPAT1 (107606495), 107608070, 107610126, 107616609, 107621488, 107625724, 107631282, 107639487, 107648044.
2. 1-Acyl-sn-glycerol 3-phosphate <=> Phosphatidate. Phosphatidate + CoA <=> 1-Acyl-sn-glycerol 3-phosphate + Acyl-CoA (R02241, EC 2.3.1.51). Catalysed by 1-acyl-sn-glycerol-3-phosphate acyltransferase: 107613393, 107623263; lysocardiolipin and lysophospholipid acyltransferase: LPAT4 (107605728), LPAT5 (107628921); lysophospholipid acyltransferase: 107618163, 107642965; lysophosphatidic acid acyltransferase / lysophosphatidylinositol acyltransferase: 107613324, 107625461, LPAT2 (107645453); TAG lipase / steryl ester hydrolase / phospholipase A2 / LPA acyltransferase: 107625403, 107645532.
3. Phosphatidate <=> 1,2-Diacyl-sn-glycerol. Phosphatidate + H2O <=> 1,2-Diacyl-sn-glycerol + Orthophosphate (R02239, EC 3.1.3.4). Catalysed by phosphatidate phosphatase LPIN: 107605677, PAH2 (107605829), 107625220, 107648702.
4. 1,2-Diacyl-sn-glycerol <=> Triacylglycerol. Triacylglycerol + CoA <=> 1,2-Diacyl-sn-glycerol + Acyl-CoA (R02251, EC 2.3.1.20). Catalysed by diacylglycerol O-acyltransferase 1: 107630508, TAG1 (107643251); diacylglycerol O-acyltransferase 2, plant: 107619863, 107622646, 107636783, 107641624; diacylglycerol O-acyltransferase 3, plant: 107624906, 107624994, 107635606; diacylglycerol/phytol O-acyltransferase: 107604836, PES1 (107645851).

## Lipoic acid biosynthesis, plants and bacteria, octanoyl-ACP => dihydrolipoyl-E2/H (module M00881, complete in this genome)
1. Octanoyl-[acp] <=> [Lipoyl-carrier protein E2]-N6-octanoyl-L-lysine. Octanoyl-[acp] + Lipoyl-carrier protein E2 <=> [Lipoyl-carrier protein E2]-N6-octanoyl-L-lysine + Acyl-carrier protein (R12427, EC 2.3.1.181). Catalysed by lipoyl(octanoyl) transferase: 107623304, 107624936.
2. [Lipoyl-carrier protein E2]-N6-octanoyl-L-lysine <=> Enzyme N6-(dihydrolipoyl)lysine. [Lipoyl-carrier protein E2]-N6-octanoyl-L-lysine + [Fe-S] cluster scaffold protein carrying a [4Fe-4S]2+ cluster + 2 S-Adenosyl-L-methionine + 2 Reduced [2Fe-2S] ferredoxin + 8 H+ <=> Enzyme N6-(dihydrolipoyl)lysine + [Fe-S] cluster scaffold protein + 2 Hydrogen sulfide + 4 Fe2+ + 2 L-Methionine + 2 5'-Deoxyadenosine + 2 Oxidized [2Fe-2S] ferredoxin (R12423, EC 2.8.1.8). Catalysed by lipoyl synthase: 107613748, 107619061.
3. From the substrate of step 1: Octanoyl-[acp] <=> [Glycine cleavage system H]-N6-octanoyl-L-lysine. Octanoyl-[acp] + Glycine cleavage system H <=> [Glycine cleavage system H]-N6-octanoyl-L-lysine + Acyl-carrier protein (R12428, EC 2.3.1.181). Catalysed by lipoyl(octanoyl) transferase: 107623304, 107624936; lipoyl(octanoyl) transferase 2: 107618877.
4. [Glycine cleavage system H]-N6-octanoyl-L-lysine <=> Dihydrolipoylprotein. [Glycine cleavage system H]-N6-octanoyl-L-lysine + [Fe-S] cluster scaffold protein carrying a [4Fe-4S]2+ cluster + 2 S-Adenosyl-L-methionine + 2 Reduced [2Fe-2S] ferredoxin + 8 H+ <=> Dihydrolipoylprotein + [Fe-S] cluster scaffold protein + 2 Hydrogen sulfide + 4 Fe2+ + 2 L-Methionine + 2 5'-Deoxyadenosine + 2 Oxidized [2Fe-2S] ferredoxin (R12424, EC 2.8.1.8). Catalysed by lipoyl synthase: 107613748, 107619061.

## UDP-GlcNAc biosynthesis, eukaryotes, Fru-6P => UDP-GlcNAc (module M00892, complete in this genome)
1. D-Fructose 6-phosphate <=> D-Glucosamine 6-phosphate. L-Glutamine + D-Fructose 6-phosphate <=> L-Glutamate + D-Glucosamine 6-phosphate (R00768, EC 2.6.1.16). Catalysed by glutamine---fructose-6-phosphate transaminase (isomerizing): GFAT (107635155).
2. D-Glucosamine 6-phosphate <=> N-Acetyl-D-glucosamine 6-phosphate. Acetyl-CoA + D-Glucosamine 6-phosphate <=> CoA + N-Acetyl-D-glucosamine 6-phosphate (R02058, EC 2.3.1.4). Catalysed by glucosamine-phosphate N-acetyltransferase: GNA1 (107604637).
3. N-Acetyl-D-glucosamine 6-phosphate <=> N-Acetyl-alpha-D-glucosamine 1-phosphate (R08193, EC 5.4.2.3). Catalysed by phosphoacetylglucosamine mutase: DRT101 (107642627).
4. N-Acetyl-alpha-D-glucosamine 1-phosphate <=> UDP-N-acetyl-alpha-D-glucosamine. UTP + N-Acetyl-alpha-D-glucosamine 1-phosphate <=> Diphosphate + UDP-N-acetyl-alpha-D-glucosamine (R00416, EC 2.7.7.23). Catalysed by UDP-N-acetylglucosamine/UDP-N-acetylgalactosamine diphosphorylase: 107631495.

## Phenylalanine biosynthesis, chorismate => arogenate => phenylalanine (module M00910, complete in this genome)
1. Chorismate <=> Prephenate (R01715, EC 5.4.99.5). Catalysed by chorismate mutase: CM2 (107605423), 107623065, 107635358.
2. Prephenate <=> L-Arogenate. Oxaloacetate + L-Arogenate <=> L-Aspartate + Prephenate (R01731, EC 2.6.1.78). Catalysed by bifunctional aspartate aminotransferase and glutamate/aspartate-prephenate aminotransferase: 107623376, 107631110. Alternatively: L-Arogenate + 2-Oxoglutarate <=> Prephenate + L-Glutamate (R07276, EC 2.6.1.79). Catalysed by bifunctional aspartate aminotransferase and glutamate/aspartate-prephenate aminotransferase: 107623376, 107631110.
3. L-Arogenate <=> L-Phenylalanine. L-Arogenate <=> L-Phenylalanine + H2O + CO2 (R00691, EC 4.2.1.51, 4.2.1.91). Catalysed by arogenate/prephenate dehydratase: 107605398, 107610359, 107613914, ADT2 (107629172), 107629304, ADT1 (107636231).

## Proline metabolism (module M00972, complete in this genome)
1. L-Ornithine <=> L-Glutamate 5-semialdehyde. L-Ornithine + 2-Oxoglutarate <=> L-Glutamate 5-semialdehyde + L-Glutamate (R00667, EC 2.6.1.13). Catalysed by ornithine--oxo-acid transaminase: DELTA-OAT (107632049), 107636542, 107640779.
2. L-Glutamate 5-semialdehyde <=> (S)-1-Pyrroline-5-carboxylate. L-Glutamate 5-semialdehyde <=> (S)-1-Pyrroline-5-carboxylate + H2O (R03314). Non-enzymatic.
3. (S)-1-Pyrroline-5-carboxylate <=> L-Proline. L-Proline + NAD+ <=> (S)-1-Pyrroline-5-carboxylate + NADH + H+ (R01248, EC 1.5.1.2). Catalysed by pyrroline-5-carboxylate reductase: P5CR (107645548). Alternatively: L-Proline + NADP+ <=> (S)-1-Pyrroline-5-carboxylate + NADPH + H+ (R01251, EC 1.5.1.2). Catalysed by pyrroline-5-carboxylate reductase: P5CR.
4. L-Proline <=> (S)-1-Pyrroline-5-carboxylate. L-Proline + Quinone <=> (S)-1-Pyrroline-5-carboxylate + Hydroquinone (R01253, EC 1.5.5.2). Catalysed by proline dehydrogenase: 107623253, 107635513.

## Thiamine salvage pathway, HMP/HET => TMP (module M00899, complete in this genome)
1. 5-(2-Hydroxyethyl)-4-methylthiazole <=> 4-Methyl-5-(2-phosphooxyethyl)thiazole. ATP + 5-(2-Hydroxyethyl)-4-methylthiazole <=> ADP + 4-Methyl-5-(2-phosphooxyethyl)thiazole (R04448, EC 2.7.1.50). Catalysed by hydroxyethylthiazole kinase: 107612780, 107623151, 107625375.
2. New starting compound: 4-Amino-5-hydroxymethyl-2-methylpyrimidine <=> 4-Amino-2-methyl-5-(phosphooxymethyl)pyrimidine. ATP + 4-Amino-5-hydroxymethyl-2-methylpyrimidine <=> ADP + 4-Amino-2-methyl-5-(phosphooxymethyl)pyrimidine (R03471, EC 2.7.1.49). Catalysed by hydroxymethylpyrimidine kinase / phosphomethylpyrimidine kinase / thiamine-phosphate diphosphorylase: TH1.
3. 4-Amino-2-methyl-5-(phosphooxymethyl)pyrimidine <=> 4-Amino-5-hydroxymethyl-2-methylpyrimidine diphosphate. Reaction R04509 (TH1), as in step 4 of module M00897.
4. 4-Amino-5-hydroxymethyl-2-methylpyrimidine diphosphate + 4-Methyl-5-(2-phosphooxyethyl)thiazole <=> Thiamin monophosphate. 4-Amino-5-hydroxymethyl-2-methylpyrimidine diphosphate + 4-Methyl-5-(2-phosphooxyethyl)thiazole <=> Diphosphate + Thiamin monophosphate (R03223, EC 2.5.1.3). Catalysed by hydroxymethylpyrimidine kinase / phosphomethylpyrimidine kinase / thiamine-phosphate diphosphorylase: TH1.

## Isoflavone biosynthesis, liquiritigenin/naringenin => daidzein/genistein (module M00941, complete in this genome)
1. Liquiritigenin <=> 2,7,4'-Trihydroxyisoflavanone. Liquiritigenin + Oxygen + [Reduced NADPH---hemoprotein reductase] <=> 2,7,4'-Trihydroxyisoflavanone + H2O + [Oxidized NADPH---hemoprotein reductase] (R07777, EC 1.14.14.87). Catalysed by 2-hydroxyisoflavanone synthase: 107631190.
2. 2,7,4'-Trihydroxyisoflavanone <=> Daidzein. 2,7,4'-Trihydroxyisoflavanone <=> Daidzein + H2O (R07317, EC 4.2.1.105). Catalysed by 2-hydroxyisoflavanone dehydratase: 107617879.
3. New starting compound: Naringenin <=> 2-Hydroxy-2,3-dihydrogenistein. Naringenin + Oxygen + [Reduced NADPH---hemoprotein reductase] <=> 2-Hydroxy-2,3-dihydrogenistein + H2O + [Oxidized NADPH---hemoprotein reductase] (R07778, EC 1.14.14.87). Catalysed by 2-hydroxyisoflavanone synthase: 107631190.
4. 2-Hydroxy-2,3-dihydrogenistein <=> Genistein. 2-Hydroxy-2,3-dihydrogenistein <=> Genistein + H2O (R06793, EC 4.2.1.105). Catalysed by 2-hydroxyisoflavanone dehydratase: 107617879.

## Lutein biosynthesis, plants, lycopene => lutein (module M01040, complete in this genome)
1. Lycopene <=> delta-Carotene (R06963, EC 5.5.1.18). Catalysed by lycopene epsilon-cyclase: LUT2 (107630506).
2. delta-Carotene <=> alpha-Carotene (R06962, EC 5.5.1.19). Catalysed by lycopene beta-cyclase: LYC (107645549).
3. alpha-Carotene <=> Zeinoxanthin. alpha-Carotene + 2 Reduced ferredoxin + H+ + Oxygen <=> Zeinoxanthin + 2 Oxidized ferredoxin + H2O (R07530, EC 1.14.15.24, 1.14.-.-). Catalysed by beta-carotene 3-hydroxylase: 107644881; beta-ring hydroxylase: CYP97A3 (107635112).
4. Zeinoxanthin <=> Lutein. Zeinoxanthin + [Reduced NADPH---hemoprotein reductase] + Oxygen <=> Lutein + [Oxidized NADPH---hemoprotein reductase] + H2O (R07531, EC 1.14.14.158). Catalysed by carotenoid epsilon hydroxylase: LUT1 (107626444).

## Xanthophyll cycle (module M01046, complete in this genome)
1. Violaxanthin <=> Antheraxanthin. Violaxanthin + Ascorbate <=> Antheraxanthin + Dehydroascorbate + H2O (R07178, EC 1.23.5.1). Catalysed by violaxanthin de-epoxidase: NPQ1 (107645737).
2. Antheraxanthin <=> Zeaxanthin. Antheraxanthin + Ascorbate <=> Zeaxanthin + Dehydroascorbate + H2O (R07179, EC 1.23.5.1). Catalysed by violaxanthin de-epoxidase: NPQ1.
3. Zeaxanthin <=> Antheraxanthin. Zeaxanthin + 2 Reduced ferredoxin + 2 H+ + Oxygen <=> Antheraxanthin + 2 Oxidized ferredoxin + H2O (R06946, EC 1.14.15.21). Catalysed by zeaxanthin epoxidase: 107626771, 107642776.
4. Antheraxanthin <=> Violaxanthin. Antheraxanthin + 2 Reduced ferredoxin + 2 H+ + Oxygen <=> Violaxanthin + 2 Oxidized ferredoxin + H2O (R06947, EC 1.14.15.21). Catalysed by zeaxanthin epoxidase: 107626771, 107642776.

## Zeaxanthin biosynthesis, lycopene => beta-carotene => zeaxanthin (module M01045, complete in this genome)
1. Lycopene <=> gamma-Carotene (R05341, EC 5.5.1.19). Catalysed by lycopene beta-cyclase: LYC.
2. gamma-Carotene <=> beta-Carotene (R03824, EC 5.5.1.19). Catalysed by lycopene beta-cyclase: LYC.
3. beta-Carotene => beta-Cryptoxanthin. beta-Carotene + 2 Reduced ferredoxin + H+ + Oxygen <=> beta-Cryptoxanthin + 2 Oxidized ferredoxin + H2O (R07558, EC 1.14.15.24, 1.14.-.-). Catalysed by beta-carotene 3-hydroxylase: 107644881; beta-ring hydroxylase: CYP97A3.
4. beta-Cryptoxanthin => Zeaxanthin. beta-Cryptoxanthin + 2 Reduced ferredoxin + H+ + Oxygen <=> Zeaxanthin + 2 Oxidized ferredoxin + H2O (R07559, EC 1.14.15.24, 1.14.-.-). Catalysed by beta-carotene 3-hydroxylase: 107644881; beta-ring hydroxylase: CYP97A3.

## Serine biosynthesis, glycerate-3P => serine (module M00020, complete in this genome)
1. 3-Phospho-D-glycerate <=> 3-Phosphonooxypyruvate. 3-Phospho-D-glycerate + NAD+ <=> 3-Phosphonooxypyruvate + NADH + H+ (R01513, EC 1.1.1.95). Catalysed by D-3-phosphoglycerate dehydrogenase / 2-oxoglutarate reductase: 107614628, EDA9 (107617237), 107638367.
2. 3-Phosphonooxypyruvate <=> O-Phospho-L-serine. O-Phospho-L-serine + 2-Oxoglutarate <=> 3-Phosphonooxypyruvate + L-Glutamate (R04173, EC 2.6.1.52). Catalysed by phosphoserine aminotransferase: 107642515.
3. O-Phospho-L-serine <=> L-Serine. O-Phospho-L-serine + H2O <=> L-Serine + Orthophosphate (R00582, EC 3.1.3.3). Catalysed by phosphoserine phosphatase: PSP (107623903).

## GABA (gamma-Aminobutyrate) shunt (module M00027, complete in this genome)
1. L-Glutamate <=> 4-Aminobutanoate. L-Glutamate <=> 4-Aminobutanoate + CO2 (R00261, EC 4.1.1.15). Catalysed by glutamate decarboxylase: 107609559, 107631418, 107638234, 107644071.
2. 4-Aminobutanoate <=> Succinate semialdehyde. 4-Aminobutanoate + Pyruvate <=> Succinate semialdehyde + L-Alanine (R10178, EC 2.6.1.96). Catalysed by 4-aminobutyrate---pyruvate transaminase: POP2 (107629579).
3. Succinate semialdehyde <=> Succinate. Succinate semialdehyde + NAD+ + H2O <=> Succinate + NADH + H+ (R00713, EC 1.2.1.24). Catalysed by succinate-semialdehyde dehydrogenase, mitochondrial: ALDH5F1 (107612919).

## Ethylene biosynthesis, methionine => ethylene (module M00368, complete in this genome)
1. L-Methionine <=> S-Adenosyl-L-methionine. Reaction R00177 (107635276, 107645976, SAM-2, 107648443), as in step 1 of module M00034.
2. S-Adenosyl-L-methionine <=> 1-Aminocyclopropane-1-carboxylate. S-Adenosyl-L-methionine <=> 1-Aminocyclopropane-1-carboxylate + 5'-Methylthioadenosine (R00179, EC 4.4.1.14). Catalysed by 1-aminocyclopropane-1-carboxylate synthase: 107607955, 107617450, 107634514, 107641657, 107644474; 1-aminocyclopropane-1-carboxylate synthase 1/2/6: 107628111, 107630758, 107638081.
3. 1-Aminocyclopropane-1-carboxylate <=> Ethylene. 1-Aminocyclopropane-1-carboxylate + Ascorbate + Oxygen <=> Ethylene + Cyanide ion + Dehydroascorbate + CO2 + 2 H2O (R07214, EC 1.14.17.4). Catalysed by aminocyclopropanecarboxylate oxidase: 107606021, 107608930, 107608931, 107609126, 107609932, 107636528, 107638664, 107644485.

## C10-C20 isoprenoid biosynthesis, bacteria (module M00364, complete in this genome)
1. Dimethylallyl diphosphate + Isopentenyl diphosphate <=> Geranyl diphosphate. Dimethylallyl diphosphate + Isopentenyl diphosphate <=> Diphosphate + Geranyl diphosphate (R01658, EC 2.5.1.1). Catalysed by farnesyl diphosphate synthase: FPS1 (107638741); geranylgeranyl diphosphate synthase, type II: 107609718, GGR (107632087), 107642843; geranyl diphosphate synthase: 107606041, 107620387.
2. Geranyl diphosphate + Isopentenyl diphosphate <=> trans,trans-Farnesyl diphosphate. Geranyl diphosphate + Isopentenyl diphosphate <=> Diphosphate + trans,trans-Farnesyl diphosphate (R02003, EC 2.5.1.10). Catalysed by farnesyl diphosphate synthase: FPS1; geranylgeranyl diphosphate synthase, type II: 107609718, GGR, 107642843.
3. trans,trans-Farnesyl diphosphate + Isopentenyl diphosphate <=> Geranylgeranyl diphosphate. trans,trans-Farnesyl diphosphate + Isopentenyl diphosphate <=> Diphosphate + Geranylgeranyl diphosphate (R02061, EC 2.5.1.29). Catalysed by geranylgeranyl diphosphate synthase, type II: 107609718, GGR, 107642843.

## Inositol phosphate metabolism, Ins(1,3,4)P3 => phytate (module M00132, complete in this genome)
1. 1D-myo-Inositol 1,3,4-trisphosphate <=> 1D-myo-Inositol 1,3,4,6-tetrakisphosphate. ATP + 1D-myo-Inositol 1,3,4-trisphosphate <=> ADP + 1D-myo-Inositol 1,3,4,6-tetrakisphosphate (R03429, EC 2.7.1.159). Catalysed by inositol-1,3,4-trisphosphate 5/6-kinase / inositol-tetrakisphosphate 1-kinase: 107606263, 107624436, 107632154, 107642335, 107643287; inositol-1,3,4-trisphosphate 5/6-kinase: 107631034, 107631271.
2. 1D-myo-Inositol 1,3,4,6-tetrakisphosphate <=> 1D-myo-Inositol 1,3,4,5,6-pentakisphosphate. ATP + 1D-myo-Inositol 1,3,4,6-tetrakisphosphate <=> ADP + 1D-myo-Inositol 1,3,4,5,6-pentakisphosphate (R03478, EC 2.7.1.140). Catalysed by inositol-polyphosphate multikinase: 107612848.
3. 1D-myo-Inositol 1,3,4,5,6-pentakisphosphate <=> Phytic acid. Phytic acid + ADP <=> 1D-myo-Inositol 1,3,4,5,6-pentakisphosphate + ATP (R05202, EC 2.7.1.158). Catalysed by inositol-pentakisphosphate 2-kinase: 107610102, 107645264.

## Proline biosynthesis, glutamate => proline (module M00015, complete in this genome)
1. L-Glutamate <=> L-Glutamyl 5-phosphate. ATP + L-Glutamate <=> ADP + L-Glutamyl 5-phosphate (R00239, EC 2.7.2.11). Catalysed by delta-1-pyrroline-5-carboxylate synthetase: 107625609, 107631303, 107639408.
2. L-Glutamyl 5-phosphate <=> L-Glutamate 5-semialdehyde. L-Glutamate 5-semialdehyde + Orthophosphate + NADP+ <=> L-Glutamyl 5-phosphate + NADPH + H+ (R03313, EC 1.2.1.41). Catalysed by delta-1-pyrroline-5-carboxylate synthetase: 107625609, 107631303, 107639408.
3. L-Glutamate 5-semialdehyde <=> (S)-1-Pyrroline-5-carboxylate. L-Glutamate 5-semialdehyde <=> (S)-1-Pyrroline-5-carboxylate + H2O (R03314). Non-enzymatic.
4. (S)-1-Pyrroline-5-carboxylate <=> L-Proline. Reaction R01251 (P5CR), as in step 3 of module M00972.

## Acylglycerol degradation (module M00098, complete in this genome)
1. Triacylglycerol <=> 1,2-Diacyl-sn-glycerol. Triacylglycerol + H2O <=> 1,2-Diacyl-sn-glycerol + Fatty acid (R02250, EC 3.1.1.3). Catalysed by TAG lipase / steryl ester hydrolase / phospholipase A2 / LPA acyltransferase: 107625403, 107645532.
2. 1,2-Diacyl-sn-glycerol <=> 1-Acylglycerol. 1,2-Diacyl-sn-glycerol + H2O <=> 1-Acylglycerol + Fatty acid (R02687, EC 3.1.1.3). Catalysed by TAG lipase / steryl ester hydrolase / phospholipase A2 / LPA acyltransferase: 107625403, 107645532.
3. 1-Acylglycerol <=> Glycerol. 1-Acylglycerol + H2O <=> Glycerol + Fatty acid (R01351, EC 3.1.1.23). Catalysed by acylglycerol lipase: 107616176, 107626161, 107631026, 107644093, 110271727.

## Betaine biosynthesis, choline => betaine (module M00555, complete in this genome)
1. Choline <=> Betaine aldehyde. Choline + Oxygen + 2 Reduced ferredoxin + 2 H+ <=> Betaine aldehyde + 2 H2O + 2 Oxidized ferredoxin (R07409, EC 1.14.15.7). Catalysed by choline monooxygenase: 107642900.
2. Betaine aldehyde <=> Betaine. Betaine aldehyde + NAD+ + H2O <=> Betaine + NADH + 2 H+ (R02565, EC 1.2.1.8). Catalysed by betaine-aldehyde dehydrogenase: 107632982, 107643930; aldehyde dehydrogenase family 7 member A1: ALDH7B4 (107630450). Alternatively: Betaine aldehyde + NADP+ + H2O <=> Betaine + NADPH + 2 H+ (R02566, EC 1.2.1.8). Catalysed by betaine-aldehyde dehydrogenase: 107632982, 107643930; aldehyde dehydrogenase family 7 member A1: ALDH7B4.

## Assimilatory nitrate reduction, nitrate => ammonia (module M00531, complete in this genome)
1. Nitrate <=> Nitrite. Nitrite + NAD+ + H2O <=> Nitrate + NADH + H+ (R00794, EC 1.7.1.1, 1.7.1.2). Catalysed by nitrate reductase (NAD(P)H): NIA1 (107606095). Alternatively: Nitrite + NADP+ + H2O <=> Nitrate + NADPH + H+ (R00796, EC 1.7.1.2, 1.7.1.3). Catalysed by nitrate reductase (NAD(P)H): NIA1.
2. Nitrite <=> Ammonia. Ammonia + 2 H2O + 6 Oxidized ferredoxin <=> Nitrite + 6 Reduced ferredoxin + 6 H+ (R00790, EC 1.7.7.1). Catalysed by ferredoxin-nitrite reductase: NIR1 (107622938).

## Pectin degradation (module M00081, complete in this genome)
1. Pectin <=> Pectate. Pectin + n H2O <=> n Methanol + Pectate (R02362, EC 3.1.1.11). Catalysed by pectinesterase: 107608771, 107611462, 107614468, 107615275, 107615276, 107615277, 107615280, 107615398, 107615399, 107616835, 107617430, 107620587, 107621594, 107623564, PME31 (107623931), 107624759, 107625917, 107625924, 107626182, 107626183, 107626187, 107626188, 107627793, 107627795, 107627796, 107627801, 107628531, 107628532, 107629732, 107630192, 107630579, 107633262, 107633265, 107633634, 107633954, 107636165, 107636167, 107636174, PME44 (107638429), 107639689, 107640774, 107641589, 107643277, 107644443, 107645934, 107645935, 107646510, 107646511, 107646578, 107647955, 107647957, 110266818, 110269088.
2. Pectate <=> Digalacturonate. Pectate + H2O <=> Digalacturonate + Pectate (R02360, EC 3.2.1.15). Catalysed by polygalacturonase: 107615039, 107618890, 107621239, 107629647, 107637568, 107637682, 107637683, 107641353, 107644524, PGAZAT (107646282), 107647678, 110266020.
3. Digalacturonate <=> D-Galacturonate. Digalacturonate + H2O <=> 2 D-Galacturonate (R07413, EC 3.2.1.67). Catalysed by galacturan 1,4-alpha-galacturonidase: 107606410, 107614478, 107614488, 107614500, 107621144, 107626527, 107636164, 107640370, 107645968.

## Phosphatidylethanolamine (PE) biosynthesis, ethanolamine => PE (module M00092, complete in this genome)
1. Ethanolamine <=> Ethanolamine phosphate. ATP + Ethanolamine <=> ADP + Ethanolamine phosphate (R01468, EC 2.7.1.82). Catalysed by ethanolamine kinase: 107622957, 107643884; choline/ethanolamine kinase: 107611575, CK1 (107617928), 107622382, 107644983.
2. Ethanolamine phosphate <=> CDP-ethanolamine. CTP + Ethanolamine phosphate <=> Diphosphate + CDP-ethanolamine (R02038, EC 2.7.7.14). Catalysed by ethanolamine-phosphate cytidylyltransferase: 107630647, PECT1 (107639759), 107644494.
3. CDP-ethanolamine <=> Phosphatidylethanolamine. CDP-ethanolamine + 1,2-Diacyl-sn-glycerol <=> CMP + Phosphatidylethanolamine (R02057, EC 2.7.8.1). Catalysed by ethanolaminephosphotransferase: 107628107, 107643759.

## Arginine biosynthesis, ornithine => arginine (module M00844, complete in this genome)
1. Carbamoyl phosphate + L-Ornithine <=> L-Citrulline. Carbamoyl phosphate + L-Ornithine <=> Orthophosphate + L-Citrulline (R01398, EC 2.1.3.3). Catalysed by ornithine carbamoyltransferase: OTC (107605761).
2. L-Citrulline + L-Aspartate <=> N-(L-Arginino)succinate. ATP + L-Citrulline + L-Aspartate <=> AMP + Diphosphate + N-(L-Arginino)succinate (R01954, EC 6.3.4.5). Catalysed by argininosuccinate synthase: 107639658.
3. N-(L-Arginino)succinate <=> L-Arginine + Fumarate. N-(L-Arginino)succinate <=> Fumarate + L-Arginine (R01086, EC 4.3.2.1). Catalysed by argininosuccinate lyase: 107606215, 107626766.

## UDP-Xyl/L-Ara biosynthesis, UDP-Glc => UDP-Xyl => UDP-L-Ala (module M00997, complete in this genome)
1. UDP-glucose <=> UDP-glucuronate. UDP-glucose + H2O + 2 NAD+ <=> UDP-glucuronate + 2 NADH + 2 H+ (R00286, EC 1.1.1.22). Catalysed by UDPglucose 6-dehydrogenase: 107623187, 107631835, 107634299, 107635385, 107643688.
2. UDP-glucuronate <=> UDP-D-xylose. UDP-glucuronate <=> UDP-D-xylose + CO2 (R01384, EC 4.1.1.35). Catalysed by UDP-glucuronate decarboxylase: 107613469, 107625212, 107626160, 107629120, 107634110, 107637642, 107648706; UDP-apiose/xylose synthase: AXS2 (107613204), 107629292, 107632395.
3. UDP-D-xylose <=> UDP-L-arabinose. UDP-L-arabinose <=> UDP-D-xylose (R01473, EC 5.1.3.5). Catalysed by UDP-arabinose 4-epimerase: 107631718, 107638934.

## Sulfoquinovosyldiacylglycerol (SQDG) biosynthesis, glucose-1P => SQDG (module M01048, complete in this genome)
1. D-Glucose 1-phosphate <=> UDP-glucose. Reaction R00289 (107625109, 107631410, USP, UGP3), as in step 1 of module M00854.
2. UDP-glucose <=> UDP-6-sulfoquinovose. UDP-glucose + Sulfite <=> UDP-6-sulfoquinovose + H2O (R05775, EC 3.13.1.1). Catalysed by UDP-sulfoquinovose synthase: SQD1 (107625319).
3. UDP-6-sulfoquinovose + 1,2-Diacyl-sn-glycerol <=> Sulfoquinovosyldiacylglycerol. UDP-6-sulfoquinovose + 1,2-Diacyl-sn-glycerol <=> Sulfoquinovosyldiacylglycerol + UDP (R06867). Catalysed by sulfoquinovosyltransferase: SQD2 (107625719), 107639488.

## UDP-L-Rha biosynthesis, UDP-Glc => UDP-L-Rha (module M01021, complete in this genome)
1. UDP-glucose <=> UDP-4-dehydro-6-deoxy-D-glucose. UDP-glucose <=> UDP-4-dehydro-6-deoxy-D-glucose + H2O (R00293, EC 4.2.1.76). Catalysed by UDP-glucose 4,6-dehydratase: 107609319, 107612917, 107632755, 107647527.
2. UDP-4-dehydro-6-deoxy-D-glucose <=> UDP-4-keto-rhamnose (R08704, EC 1.1.1.-, 5.1.3.-). Catalysed by 3,5-epimerase/4-reductase: 107630850, NRS/ER (107642975).
3. UDP-4-keto-rhamnose <=> UDP-L-rhamnose. UDP-4-keto-rhamnose + NADPH + H+ <=> UDP-L-rhamnose + NADP+ (R08705, EC 1.1.1.-). Catalysed by 3,5-epimerase/4-reductase: 107630850, NRS/ER.

## UDP-GlcA biosynthesis, myo-inositol => GlcA => UDP-GlcA (module M00994, complete in this genome)
1. myo-Inositol <=> D-Glucuronate. myo-Inositol + Oxygen <=> D-Glucuronate + H2O (R01184, EC 1.13.99.1). Catalysed by inositol oxygenase: 107607125, 107607828, 107615784, 107616834, 107619399, 107630625, 107632508, 107634346, 107644461, 107644462, 110266908.
2. D-Glucuronate <=> D-Glucuronate 1-phosphate. ATP + D-Glucuronate <=> ADP + D-Glucuronate 1-phosphate (R01476, EC 2.7.1.43). Catalysed by glucuronokinase: 107628483, 107644551.
3. D-Glucuronate 1-phosphate <=> UDP-glucuronate. UTP + D-Glucuronate 1-phosphate <=> Diphosphate + UDP-glucuronate (R01381, EC 2.7.7.64). Catalysed by UDP-sugar pyrophosphorylase: USP.

## Assimilatory sulfate reduction, plants, sulfate => H2S (module M00987, complete in this genome)
1. Sulfate <=> Adenylyl sulfate. ATP + Sulfate <=> Diphosphate + Adenylyl sulfate (R00529, EC 2.7.7.4). Catalysed by 3'-phosphoadenosine 5'-phosphosulfate synthase: 107616694, APS1 (107617875), 107635497.
2. Adenylyl sulfate <=> Sulfite. AMP + Sulfite + Glutathione disulfide <=> Adenylyl sulfate + 2 Glutathione (R05717, EC 1.8.4.9). Catalysed by adenylyl-sulfate reductase (glutathione): 107636252, 107638633.
3. Sulfite <=> Hydrogen sulfide. Hydrogen sulfide + 6 Oxidized ferredoxin + 3 H2O <=> Sulfite + 6 Reduced ferredoxin + 6 H+ (R00859, EC 1.8.7.1). Catalysed by sulfite reductase (ferredoxin): SIR (107629928).

## Cysteine biosynthesis, serine => cysteine (module M00021, complete in this genome)
1. L-Serine <=> O-Acetyl-L-serine. L-Serine + Acetyl-CoA <=> O-Acetyl-L-serine + CoA (R00586, EC 2.3.1.30). Catalysed by serine O-acetyltransferase: 107608772, 107614737, 107617967, 107619880, SERAT1;1 (107623038), 107633900, 107642008, 107642029, 107642518, 107645484.
2. O-Acetyl-L-serine + Hydrogen sulfide <=> L-Cysteine. O-Acetyl-L-serine + Hydrogen sulfide <=> L-Cysteine + Acetate (R00897, EC 2.5.1.47). Catalysed by cysteine synthase: 107605373, 107609209, 107610516, 107618016, 107618189, 107631161, 107643245, 107643408; L-3-cyanoalanine synthase/ cysteine synthase: 107621508, 107635094.

## Polyamine biosynthesis, arginine => ornithine => putrescine (module M00134, complete in this genome)
1. L-Arginine <=> L-Ornithine. L-Arginine + H2O <=> L-Ornithine + Urea (R00551, EC 3.5.3.1). Catalysed by arginase: 107625931, 107625932.
2. L-Ornithine <=> Putrescine. L-Ornithine <=> Putrescine + CO2 (R00670, EC 4.1.1.17). Catalysed by ornithine decarboxylase: 107608039, 107634464.

## Glutathione biosynthesis, glutamate => glutathione (module M00118, complete in this genome)
1. L-Glutamate <=> gamma-L-Glutamyl-L-cysteine. ATP + L-Glutamate + L-Cysteine <=> ADP + Orthophosphate + gamma-L-Glutamyl-L-cysteine (R00894, EC 6.3.2.2). Catalysed by glutamate---cysteine ligase: 107630795, 107646238.
2. gamma-L-Glutamyl-L-cysteine <=> Glutathione. ATP + gamma-L-Glutamyl-L-cysteine + Glycine <=> ADP + Orthophosphate + Glutathione (R00497, EC 6.3.2.3). Catalysed by glutathione synthase: GSH2 (107645872).

## Sphingosine degradation (module M00100, complete in this genome)
1. Sphingosine <=> Sphingosine 1-phosphate. Sphingosine + ATP <=> Sphingosine 1-phosphate + ADP (R01926, EC 2.7.1.91). Catalysed by sphingosine kinase: 107623332.
